Degradation of aromatic compounds - Brucella sp. BO3
KEGG pathway brub01220
Organism: Brucella sp. BO3 (Prokaryotes > Bacteria > Alphaproteobacteria > Brucella)
Genes are placed on KEGG's reference pathway by orthology. The organism may not use every step.
Only part of this genome's gene assignments is listed here.
Class: Pathway map

Microorganisms are known to be capable of degrading diverse chemical substances including man-made chemicals in the environment that are mostly aromatic compounds. This diagram illustrates combination patterns of reaction modules for biodegradation of aromatic compounds, consisting of three main types of ring dihydroxylation modules, followed by meta- or ortho-cleavage modules, together with an optional preprocessing module for converting methyl group to carboxyl group on the aromatic ring.

Reactions
* 2-Hydroxy-5-carboxymethylmuconate semialdehyde => 5-Carboxymethyl-2-hydroxymuconate. 2-Hydroxy-5-carboxymethylmuconate semialdehyde + NAD+ + H2O <=> 5-Carboxymethyl-2-hydroxymuconate + NADH + H+ (R04418, EC 1.2.1.60). Catalysed by 5-carboxymethyl-2-hydroxymuconic-semialdehyde dehydrogenase: hpaE (GRI33_11830).
* 2-Oxo-2,3-dihydrofuran-5-acetate => 3-Oxoadipate. 2-Oxo-2,3-dihydrofuran-5-acetate + H2O <=> 3-Oxoadipate (R02991, EC 3.1.1.24). Catalysed by 3-oxoadipate enol-lactonase: pcaD (GRI33_14465).
* 3,4-Dihydroxybenzoate => 3-Carboxy-cis,cis-muconate. 3,4-Dihydroxybenzoate + Oxygen <=> 3-Carboxy-cis,cis-muconate (R01631, EC 1.13.11.3). Catalysed by protocatechuate 3,4-dioxygenase, alpha subunit: pcaG (GRI33_14480); protocatechuate 3,4-dioxygenase, beta subunit: pcaH (GRI33_14475).
* 2-Carboxy-2,5-dihydro-5-oxofuran-2-acetate => 2-Oxo-2,3-dihydrofuran-5-acetate. 2-Carboxy-2,5-dihydro-5-oxofuran-2-acetate <=> 2-Oxo-2,3-dihydrofuran-5-acetate + CO2 (R03470, EC 4.1.1.44). Catalysed by 4-carboxymuconolactone decarboxylase: pcaC (GRI33_14470).
* 4-Hydroxybenzoate => 3,4-Dihydroxybenzoate. 4-Hydroxybenzoate + Oxygen + NADPH + H+ <=> 3,4-Dihydroxybenzoate + NADP+ + H2O (R01298, EC 1.14.13.2). Catalysed by p-hydroxybenzoate 3-monooxygenase: pobA (GRI33_14455).
